One subsystem of (lab-lpl)-(iLPL728).seqplus (pg42876/Project_DraftModels), a genome-scale metabolic model of Lactiplantibacillus plantarum WCFS1: 22 reactions and 26 genes.
The model file names no subsystems; reactions are grouped by the subsystem or pathway that their identifiers have in BiGG, VMH, KEGG or MetaCyc, so a group may be only a fragment of its pathway.

reaction | equation | compartment | EC | gene rule | PMID
CTP synthase glutamine | H2O + UTP + ATP + L Glutamine -> CTP + Phosphate + ADP + L Glutamate + 2 H | cytosol | 6.3.4.2 | COBRAProtein1 | -
3 5 cyclic nucleotide phosphodiesterase | 3 5 Cyclic dAMP + H2O -> dAMP + H | cytosol | 3.1.4.17 | COBRAProtein122 | -
3 5 cyclic nucleotide phosphodiesterase | 3 5 Cyclic IMP + H2O -> H + IMP | cytosol | - | COBRAProtein122 | -
IMP dehydrogenase | Nicotinamide adenine dinucleotide + IMP + H2O -> Nicotinamide adenine dinucleotide reduced + Xanthosine 5 phosphate + H | cytosol | 1.1.1.205 | COBRAProtein370 | -
GMP synthase glutamine hydrolysing | Xanthosine 5 phosphate + H2O + ATP + L Glutamine -> Diphosphate + GMP + AMP + L Glutamate + 2 H | cytosol | 6.3.5.2 | COBRAProtein316 | -
GMP reductase | 2 H + Nicotinamide adenine dinucleotide phosphate reduced + GMP -> Ammonium + IMP + Nicotinamide adenine dinucleotide phosphate | cytosol | 1.7.1.7 | COBRAProtein256 | -
IMP cyclohydrolase | IMP + H2O <-> 5 Formamido 1 5 phospho D ribosyl imidazole 4 carboxamide | cytosol | 2.1.2.3, 3.5.4.10 | COBRAProtein354 | -
phosphoribosylaminoimidazolecarboxamide formyltransferase | 5 Amino 1 5 Phospho D ribosyl imidazole 4 carboxamide + 10 Formyltetrahydrofolate <-> 5 Formamido 1 5 phospho D ribosyl imidazole 4 carboxamide + 5 6 7 8 Tetrahydrofolate | cytosol | 2.1.2.3 | COBRAProtein354 | -
phosphoribosylglycinamide formyltransferase | 10 Formyltetrahydrofolate + N1 5 Phospho D ribosyl glycinamide <-> 5 6 7 8 Tetrahydrofolate + N2 Formyl N1 5 phospho D ribosyl glycinamide + H | cytosol | 2.1.2.2 | COBRAProtein718 | -
adenylosuccinate synthetase | L Aspartate + GTP + IMP -> GDP + Phosphate + N6 1 2 Dicarboxyethyl AMP + 2 H | cytosol | 6.3.4.4 | COBRAProtein416 | -
adenylosuccinate lyase | N6 1 2 Dicarboxyethyl AMP -> AMP + Fumarate | cytosol | 4.3.2.2 | COBRAProtein491 | -
guanylate kinase GMPdATP | dATP + GMP <-> GDP + dADP | cytosol | 2.7.4.8 | COBRAProtein478 or COBRAProtein477 | -
3 5 cyclic nucleotide phosphodiesterase | H2O + 3 5 Cyclic CMP -> CMP + H | cytosol | - | COBRAProtein122 | -
phosphoribosylaminoimidazolesuccinocarboxamide synthase | L Aspartate + 5 amino 1 5 phospho D ribosyl imidazole 4 carboxylate + ATP <-> ADP + S 2 5 Amino 1 5 phospho D ribosyl imidazole 4 carboxamidosuccinate + Phosphate + H | cytosol | 6.3.2.6 | COBRAProtein673 | -
adenylosuccinate lyase | S 2 5 Amino 1 5 phospho D ribosyl imidazole 4 carboxamidosuccinate -> Fumarate + 5 Amino 1 5 Phospho D ribosyl imidazole 4 carboxamide | cytosol | 4.3.2.2 | COBRAProtein491 | -
dihydroorotase | H2O + S Dihydroorotate <-> N Carbamoyl L aspartate + H | cytosol | 3.5.2.3 | COBRAProtein356 | -
orotidine 5 phosphate decarboxylase | Orotidine 5 phosphate + H -> CO2 + UMP | cytosol | 4.1.1.23 | COBRAProtein582 | -
orotate phosphoribosyltransferase | Orotidine 5 phosphate + Diphosphate <-> Orotate + 5 Phospho alpha D ribose 1 diphosphate | cytosol | 2.4.2.10 | COBRAProtein595 | -
glutamine phosphoribosyldiphosphate amidotransferase | 5 Phospho alpha D ribose 1 diphosphate + L Glutamine + H2O -> Diphosphate + L Glutamate + 5 Phospho beta D ribosylamine | cytosol | 2.4.2.14 | COBRAProtein676 | -
phosphoribosylglycinamide synthetase | ATP + Glycine + 5 Phospho beta D ribosylamine -> ADP + Phosphate + N1 5 Phospho D ribosyl glycinamide + H | cytosol | 6.3.4.13 | COBRAProtein290 | -
aspartate carbamoyltransferase | Carbamoyl phosphate + L Aspartate -> N Carbamoyl L aspartate + H + Phosphate | cytosol | 2.1.3.2 | COBRAProtein658 | -
yUMP synthetase | alpha D Ribose 5 phosphate + Uracil <-> H2O + Pseudouridine 5 phosphate | cytosol | - | COBRAProtein521 or COBRAProtein522 or COBRAProtein516 or COBRAProtein519 or COBRAProtein523 or COBRAProtein520 or COBRAProtein518 or COBRAProtein517 | -

Subsystem: Purine and Pyrimidine Biosynthesis